Cardiolipin Biosynthesis CL(20:4(5Z,8Z,11Z,14Z)/22:6(4Z,7Z,10Z,13Z,16Z,19Z)/22:5(4Z,7Z,10Z,13Z,16Z)/22:5(4Z,7Z,10Z,13Z,16Z)) (SMP0029794, PW030671)

Organism: Homo sapiens
Category: Metabolic

Description
Cardiolipin (CL) is an important component of the inner mitochondrial membrane where it constitutes about 20% of the total lipid composition. It is essential for the optimal function of numerous enzymes that are involved in mitochondrial energy metabolism. (Wikipedia) Cardiolipin biosynthesis occurs mainly in the mitochondria, but there also exists an alternative synthesis route for CDP-diacylglycerol that takes place in the endoplasmic reticulum. This second route may supplement this pathway. All membrane-localized enzymes are coloured dark green in the image. First, dihydroxyacetone phosphate (or glycerone phosphate) from glycolysis is used by the cytosolic enzyme glycerol-3-phosphate dehydrogenase [NAD(+)] to synthesize sn-glycerol 3-phosphate. Second, the mitochondrial outer membrane enzyme glycerol-3-phosphate acyltransferase esterifies an acyl-group to the sn-1 position of sn-glycerol 3-phosphate to form 1-acyl-sn-glycerol 3-phosphate (lysophosphatidic acid or LPA). Third, the enzyme 1-acyl-sn-glycerol-3-phosphate acyltransferase converts LPA into phosphatidic acid (PA or 1,2-diacyl-sn-glycerol 3-phosphate) by esterifying an acyl-group to the sn-2 position of the glycerol backbone. PA is then transferred to the inner mitochondrial membrane to continue cardiolipin synthesis. Fourth, magnesium-dependent phosphatidate cytidylyltransferase catalyzes the conversion of PA into CDP-diacylglycerol. Fifth, CDP-diacylglycerol--glycerol-3-phosphate 3-phosphatidyltransferase synthesizes phosphatidylglycerophosphate (PGP). Sixth, phosphatidylglycerophosphatase and protein-tyrosine phosphatase dephosphorylates PGP to form phosphatidylglycerol (PG). Last, cardiolipin synthase catalyzes the synthesis of cardiolipin by transferring a phosphatidyl group from a second CDP-diacylglycerol to PG. It requires a divalent metal cation cofactor.

Proteins
Phosphatidate cytidylyltransferase 2 (CDS2, O95674); Cardiolipin synthase (CRLS1, Q9UJA2); CDP-diacylglycerol--glycerol-3-phosphate 3-phosphatidyltransferase, mitochondrial (PGS1, Q32NB8); Glycerol-3-phosphate acyltransferase 1, mitochondrial (GPAM, Q9HCL2); Glycerol-3-phosphate dehydrogenase [NAD(+)], cytoplasmic (GPD1, P21695); Phosphatidylglycerophosphatase and protein-tyrosine phosphatase 1 (PTPMT1, Q8WUK0); 1-acyl-sn-glycerol-3-phosphate acyltransferase epsilon (AGPAT5, Q9NUQ2)

Metabolites
Arachidonyl-CoA; CDP-DG(20:4(5Z,8Z,11Z,14Z)/22:6(4Z,7Z,10Z,13Z,16Z,19Z)); CDP-DG(22:5(4Z,7Z,10Z,13Z,16Z)/22:5(4Z,7Z,10Z,13Z,16Z)); CL(20:4(5Z,8Z,11Z,14Z)/22:6(4Z,7Z,10Z,13Z,16Z,19Z)/22:5(4Z,7Z,10Z,13Z,16Z)/22:5(4Z,7Z,10Z,13Z,16Z)); Coenzyme A; Cytidine monophosphate; Cytidine triphosphate; Dihydroxyacetone phosphate; Docosahexaenoyl-CoA; Glycerol 3-phosphate; Hydrogen Ion; LPA(20:4(5Z,8Z,11Z,14Z)/0:0); NAD; NADH; PA(20:4(5Z,8Z,11Z,14Z)/22:6(4Z,7Z,10Z,13Z,16Z,19Z)); PG(20:4(5Z,8Z,11Z,14Z)/22:6(4Z,7Z,10Z,13Z,16Z,19Z)); PGP(20:4(5Z,8Z,11Z,14Z)/22:6(4Z,7Z,10Z,13Z,16Z,19Z)); Phosphate; Pyrophosphate; Water

Reactions
1. NADH + Dihydroxyacetone phosphate + Hydrogen Ion => NAD + Glycerol 3-phosphate; catalysed by Glycerol-3-phosphate dehydrogenase [NAD(+)], cytoplasmic (GPD1)
2. Arachidonyl-CoA + Glycerol 3-phosphate => Coenzyme A + LPA(20:4(5Z,8Z,11Z,14Z)/0:0); catalysed by Glycerol-3-phosphate acyltransferase 1, mitochondrial (GPAM)
3. Docosahexaenoyl-CoA + LPA(20:4(5Z,8Z,11Z,14Z)/0:0) => Coenzyme A + PA(20:4(5Z,8Z,11Z,14Z)/22:6(4Z,7Z,10Z,13Z,16Z,19Z)); catalysed by 1-acyl-sn-glycerol-3-phosphate acyltransferase epsilon (AGPAT5)
4. Cytidine triphosphate + PA(20:4(5Z,8Z,11Z,14Z)/22:6(4Z,7Z,10Z,13Z,16Z,19Z)) => CDP-DG(20:4(5Z,8Z,11Z,14Z)/22:6(4Z,7Z,10Z,13Z,16Z,19Z)) + Pyrophosphate; catalysed by Phosphatidate cytidylyltransferase 2 (CDS2); EC 2.7.7.41
5. CDP-DG(20:4(5Z,8Z,11Z,14Z)/22:6(4Z,7Z,10Z,13Z,16Z,19Z)) + Glycerol 3-phosphate => PGP(20:4(5Z,8Z,11Z,14Z)/22:6(4Z,7Z,10Z,13Z,16Z,19Z)) + Cytidine monophosphate; catalysed by CDP-diacylglycerol--glycerol-3-phosphate 3-phosphatidyltransferase, mitochondrial (PGS1); EC 2.7.8.5
6. PGP(20:4(5Z,8Z,11Z,14Z)/22:6(4Z,7Z,10Z,13Z,16Z,19Z)) + Water => PG(20:4(5Z,8Z,11Z,14Z)/22:6(4Z,7Z,10Z,13Z,16Z,19Z)) + Phosphate; catalysed by Phosphatidylglycerophosphatase and protein-tyrosine phosphatase 1 (PTPMT1)
7. PG(20:4(5Z,8Z,11Z,14Z)/22:6(4Z,7Z,10Z,13Z,16Z,19Z)) + CDP-DG(22:5(4Z,7Z,10Z,13Z,16Z)/22:5(4Z,7Z,10Z,13Z,16Z)) => Cytidine monophosphate + CL(20:4(5Z,8Z,11Z,14Z)/22:6(4Z,7Z,10Z,13Z,16Z,19Z)/22:5(4Z,7Z,10Z,13Z,16Z)/22:5(4Z,7Z,10Z,13Z,16Z)); catalysed by Cardiolipin synthase (CRLS1)

Linked pathways
Glycolysis via Dihydroxyacetone phosphate

References
PMID 16678169, PMID 21173190, PMID 22409430, PMID 18238778, PMID 16460752, PMID 24549054, PMID 7772607, PMID 14702039, PMID 17974005